Generic genome-scale metabolic model of Homo sapiens (QuantitativeBiology/ai-hackathon-humangem), a genome-scale metabolic model of Homo sapiens: subsystems with one or two reactions

Alkaloids biosynthesis
1. Ecgonine Isomerase, Endoplasmatic Reticulum
   ecgonine <-> Pseudoecgonine  (endoplasmic reticulum)
   Evidence: PMID 8572717
2. pseudoecgonine-CoA transferase, endoplasmatic reticulum
   ATP + CoA + H+ + Pseudoecgonine -> AMP + PPi + pseudoecgonyl-CoA  (endoplasmic reticulum)
   Evidence: PMID 8572717

Vitamin C metabolism
1. D-Glucuronolactone:NAD+ Oxidoreductase, Mitochondrial, EC 1.2.1.88
   D-glucurono-6,3-lactone + 2 H2O + NAD+ -> D-glucarate + 3 H+ + NADH  (mitochondria)
   Genes: ALDH2 or ALDH1B1 or ALDH4A1
   Evidence: PMID 3779687
2. prostaglandin-F synthase (monodehydroascorbate), EC 1.1.1.188
   monodehydroascorbate -> dehydroascorbic acid + H+  (cytosol)
   Evidence: PMID 11160563

Fatty acid desaturation (odd-chain)
1. stearoyl-CoA 9-desaturase (heptadecanoyl-CoA), EC 1.14.19.1
   H+ + heptadecanoyl-CoA + NADPH + O2 -> (10Z)-heptadecenoyl-CoA + 2 H2O + NADP+  (cytosol)
   Genes: SCD or SCD5
2. stearoyl-CoA 9-desaturase (heptadecanoyl-CoA), EC 1.14.19.1
   H+ + heptadecanoyl-CoA + NADPH + O2 -> 9-heptadecenoyl-CoA + 2 H2O + NADP+  (cytosol)
   Genes: SCD or SCD5

Urea cycle
1. 4-aminobutanal to 1-pyrroline conversion
   4-aminobutanal <-> 1-pyrroline + H2O  (cytosol)
   Evidence: PMID 10047787, 7040832

Beta oxidation of odd-chain fatty acids (peroxisomal)
1. tricosanoyl-CoA oxidation
   10 CoA + 10 FAD + 10 H2O + 10 NAD+ + tricosanoyl-CoA -> 10 acetyl-CoA + 10 FADH2 + 10 H+ + 10 NADH + propanoyl-CoA  (peroxisome)
   Evidence: PMID 16756494

Glyoxylate and dicarboxylate metabolism
1. hydrogen-peroxide:hydrogen-peroxide oxidoreductase, EC 1.11.1.6
   2 H2O2 -> 2 H2O + O2  (peroxisome)
   Genes: CAT or ABTB2
   Evidence: PMID 12054464, 1657986

Vitamin B2 metabolism
1. FAD Diphosphatase, EC 3.6.1.-
   FAD + H2O -> AMP + FMN + 2 H+  (extracellular)
   Genes: NT5E
   Evidence: PMID 36309091
2. Ferroxidase, EC 1.16.3.1
   4 Fe2+ + 4 H+ + O2 -> 4 Fe3+ + 2 H2O  (cytosol)
   Genes: HEPH
   Note: https://books.google.se/books/about/Advanced_Nutrition_and_Human_Metabolism.html?id=6CBrPX8oIX8C Sareen S. Gropper, Jack L. Smith, James L. Groff (2009) Advanced nutrition and human metabolism, Wadsworth cengage learning, 5th edition, page 472-476.

Triacylglycerol synthesis
1. Acyl-DHAP Reductase, EC 1.1.1.101
   acylglycerone-phosphate + H+ + NADPH -> NADP+ + lysophosphatidic acid  (peroxisome)
   Evidence: PMID 23026158, 15376627

Hippurate metabolism
1. benzoyl-CoA Formation
   ATP + benzoate + CoA -> AMP + PPi + benzoyl-CoA  (mitochondria)
   Evidence: PMID 20849615, 23342949
2. Hippurate (Benzoylglycinate) Formation
   glycine + benzoyl-CoA -> CoA + H+ + hippurate  (mitochondria)
   Evidence: PMID 20849615, 23342949

octane oxidation
1. MAR20017, EC 1.2.1.3, 1.2.1.48, 1.2.1.5
   H2O + NAD+ + octanal -> 2 H+ + NADH + octanoic acid  (cytosol)
   Genes: ALDH3B2 or ALDH3B2 or ALDH3B1 or ALDH3A2
2. MAR20061, EC 1.2.1.3, 1.2.1.48, 1.2.1.5
   H2O + NAD+ + octanal -> 2 H+ + NADH + octanoic acid  (endoplasmic reticulum)
   Genes: ALDH3A2

Toluene degradation
1. MAR20038, EC 1.2.1.7
   H2O + NADP+ + benzaldehyde -> benzoate + 2 H+ + NADPH  (cytosol)
   Genes: ALDH3B1
2. MAR20039, EC 1.2.1.28
   H2O + NAD+ + benzaldehyde -> benzoate + 2 H+ + NADH  (cytosol)
   Genes: ALDH3B1

Insect hormone biosynthesis
1. MAR20064, EC 1.2.1.94
   2-trans,6-trans-farnesal + H2O + NAD+ -> 2 H+ + NADH + (2E,6E)-farnesoate  (endoplasmic reticulum)
   Genes: ALDH3A2
2. MAR20065, EC 1.2.1.94
   2-trans,6-trans-farnesal + H2O + NAD+ -> 2 H+ + NADH + (2E,6E)-farnesoate  (cytosol)
   Genes: ALDH3A2

Fatty acid degradation
1. MAR20068, EC 1.1.1.-
   4-oxoretinol + NAD+ -> H+ + NADH + all-trans-4-oxoretinal  (cytosol)
   Genes: ADH1B Closed in the default model.